Unassigned in Bacteroides sp. 9_1_42FAA
Subsystem of AGORA 1.03 Bacteroides sp. 9_1_42FAA, a genome-scale metabolic model of Bacteroides sp. 9_1_42FAA. It holds 4 reactions and 7 genes.

1. Oxaloacetate Decarboxylase (OAADC), EC 1.1.1.38, 1.1.1.40, 4.1.1.3
   H+ + Oxaloacetate => CO2 + pyruvate  (cytosol)
   Genes: 457395.6.peg.1715 or (457395.6.peg.3779 and 457395.6.peg.3781) or 457395.6.peg.610

2. ATP:(R)-Glycerate 3-Phosphotransferase Ec:2.7.1.31 (r0339)
   ATP + D-glycerate => 3-Phospho-D-glycerate + ADP + H+  (cytosol)
   Genes: 457395.6.peg.4306 and 457395.6.peg.4307

3. Isocitrate:NADP+ Oxidoreductase (Decarboxylating) Ec:1.1.1.42 (r0422)
   Isocitrate + NADP+ <=> oxalatosuccinate(3-) + H+ + NADPH  (cytosol)
   Genes: 457395.6.peg.3801

4. Oxalosuccinate:NADP+ Oxidoreductase (Decarboxylating) Ec:1.1.1.42 (r0082)
   oxalatosuccinate(3-) + H+ => 2-Oxoglutarate + CO2  (cytosol)
   Genes: 457395.6.peg.3801